One subsystem of SRR9220730.asm1 (Gibbons-Lab/2021_microbiome_course_data), a genome-scale metabolic model of an organism or community that the file does not name: 7 reactions and 8 genes.
The model file names no subsystems; reactions are grouped by the subsystem or pathway that their identifiers have in BiGG, VMH, KEGG or MetaCyc, so a group may be only a fragment of its pathway.

1. CHOLD3
   Choline + NADP+ => Betaine aldehyde + H+ + NADPH  (cytosol)
   Genes: k141_30_118 or k141_30_24

2. DABAAT, EC 2.6.1.76
   L-2,4-Diaminobutanoate + 2-Oxoglutarate + H+ => L-Aspartate 4-semialdehyde + L-Glutamate  (cytosol)
   Genes: k141_70_27

3. Glycine-cleavage complex, EC 1.4.4.2
   Glycine + H+ + Lipoylprotein S2X => S Aminomethyldihydrolipoylprotein CH6NS2X + CO2  (cytosol)
   Genes: k141_43_53 or (k141_30_72 and k141_43_53)

4. 2-Oxobutanoate dehydrogenase, cytosolic
   2-Oxobutanoate + CoA + NAD+ => CO2 + NADH + Propanoyl-CoA  (cytosol)
   Genes: k141_30_72 or k141_58_81

5. SERDA
   L-Serine => 2-aminoprop-2-enoate + H2O + H+  (cytosol)
   Genes: k141_58_22

6. APDH
   2-aminoprop-2-enoate + H2O + H+ => Ammonium + Pyruvate  (cytosol)

7. L-serine ammonia-lyase, EC 4.3.1.15, 4.3.1.17, 4.3.1.19
   L-Serine => H+ + Ammonia + Pyruvate  (cytosol)
   Genes: k141_16_22

Genes: k141_30_118, k141_30_24, k141_70_27, k141_43_53, k141_30_72, k141_58_81, k141_58_22, k141_16_22

Subsystem: Glycine, serine and threonine metabolism